Phenylalanine, tyrosine and tryptophan biosynthesis in Corynebacterium callunae DSM 20147
Subsystem of Path2Models BMID000000142624, a genome-scale metabolic model of Corynebacterium callunae DSM 20147. It holds 29 reactions and 22 genes.
The model assigns no subsystems; reactions are grouped by the KEGG pathway of their KEGG reaction, so a group may be only a fragment of its pathway. Arrows are two-way because the pipeline did not curate directions.

reaction | equation | compartment | EC | gene rule | PMID
L-serine hydro-lyase [adding 1-C-(indol-3-yl)glycerol 3-phosphate; L-tryptophan and glyceraldehyde-3-phosphate-forming] | H2O + D-glyceraldehyde 3-phosphate + L-tryptophan zwitterion <-> L-serine + (1S,2R)-1-C-(indol-3-yl)glycerol 3-phosphate(2-) | intracellular | 4.2.1.20 | H924_12740 or H924_12745 | -
(1S,2R)-1-C-(indol-3-yl)glycerol 3-phosphate D-glyceraldehyde-3-phosphate-lyase | indole + D-glyceraldehyde 3-phosphate <-> (1S,2R)-1-C-(indol-3-yl)glycerol 3-phosphate(2-) | intracellular | 4.1.2.8, 4.2.1.20 | H924_12745 | -
1-(2-Carboxyphenylamino)-1-deoxy-D-ribulose-5-phosphate carboxy-lyase(cyclizing) | H(+) + 1-(2-carboxylatophenylamino)-1-deoxy-D-ribulose 5-phosphate(3-) <-> CO(2) + H2O + (1S,2R)-1-C-(indol-3-yl)glycerol 3-phosphate(2-) | intracellular | 4.1.1.48 | H924_08790 or H924_12735 | -
prephenate hydro-lyase (decarboxylating; phenylpyruvate-forming) | H(+) + prephenate <-> CO(2) + H2O + keto-phenylpyruvate | intracellular | 1.3.1.12, 4.2.1.51, 4.2.1.91 | H924_12210 | -
L-arogenate hydro-lyase (decarboxylating; L-phenylalanine-forming) | H(+) + L-arogenate(1-) <-> CO(2) + H2O + L-phenylalanine | intracellular | 4.2.1.51, 4.2.1.91 | H924_12210 | -
Prephenate:NAD+ oxidoreductase(decarboxylating) | prephenate + NAD(+) <-> NADH(2-) + CO(2) + 3-(4-hydroxyphenyl)pyruvate | intracellular | 1.3.1.12, 1.3.1.43, 1.3.1.52 | H924_00960 | -
L-tyrosine:2-oxoglutarate aminotransferase | 2-oxoglutarate + L-tyrosine zwitterion <-> 3-(4-hydroxyphenyl)pyruvate + L-glutamate | intracellular | 2.6.1.1, 2.6.1.5, 2.6.1.57, 2.6.1.9 | H924_00955 or H924_08840 | -
Prephenate:NADP+ oxidoreductase(decarboxylating) | CO(2) + 3-(4-hydroxyphenyl)pyruvate + NADPH <-> NADP(+) + prephenate | intracellular | 1.3.1.13, 1.3.1.43 | H924_00960 | -
Shikimate:NADP+ 3-oxidoreductase | H(+) + NADPH + 3-Dehydroshikimate <-> NADP(+) + shikimate | intracellular | 1.1.1.25, 1.1.1.282 | H924_05335 or H924_07710 | -
ATP:shikimate 3-phosphotransferase | H(+) + 3-phosphoshikimate + ADP <-> ATP + shikimate | intracellular | 2.7.1.71 | H924_07675 | -
Shikimate:pyrroloquinoline-quinone 3-oxidoreductase | 3-Dehydroshikimate + pyrroloquinoline quinol(3-) <-> pyrroloquinoline quinone + shikimate | intracellular | 1.1.5.8, 1.1.99.25 | H924_05335 or H924_07710 | -
shikimate:NAD+ 3-oxidoreductase | H(+) + NADH(2-) + 3-Dehydroshikimate <-> shikimate + NAD(+) | intracellular | 1.1.1.-, 1.1.1.25, 1.1.1.282 | H924_05335 or H924_07710 | -
L-phenylalanine:NAD+ oxidoreductase (deaminating) | H2O + NAD(+) + L-phenylalanine <-> H(+) + NADH(2-) + NH4(+) + keto-phenylpyruvate | intracellular | 1.4.1.20, 1.4.1.9 | H924_00955 or H924_08840 | -
chorismate pyruvate-lyase (amino-accepting; anthranilate-forming) | H(+) + anthranilate + H2O + pyruvate <-> NH4(+) + chorismate(2-) | intracellular | 4.1.3.27 | H924_12720 or H924_12725 | -
5-O-(1-Carboxyvinyl)-3-phosphoshikimate phosphate-lyase (chorismate-forming) | chorismate(2-) + phosphate <-> 5-O-(1-carboxylatovinyl)-3-phosphonatoshikimate | intracellular | 4.2.3.5 | H924_07680 | -
Phosphoenolpyruvate:3-phosphoshikimate 5-O-(1-carboxyvinyl)-transferase | 3-phosphoshikimate + phosphoenolpyruvate <-> 5-O-(1-carboxylatovinyl)-3-phosphonatoshikimate + phosphate | intracellular | 2.5.1.19 | H924_03460 | -
Chorismate pyruvate-lyase (amino-accepting) | H(+) + anthranilate + pyruvate + L-glutamate <-> chorismate(2-) + L-glutamine zwitterion | intracellular | 4.1.3.27 | H924_12720 or H924_12725 | -
Chorismate pyruvatemutase | chorismate(2-) <-> prephenate | intracellular | 5.4.99.5 | H924_04100 | -
L-Phenylalanine:oxygen oxidoreductase (deaminating) | H2O + dioxygen + L-phenylalanine <-> NH4(+) + keto-phenylpyruvate + hydrogen peroxide | intracellular | 1.4.3.2 | H924_00955 or H924_08840 | -
L-Tyrosine:oxygen oxidoreductase (deaminating) | H(+) + H2O + dioxygen + L-tyrosine zwitterion <-> H(+) + NH4(+) + 3-(4-hydroxyphenyl)pyruvate + hydrogen peroxide | intracellular | 1.4.3.2 | H924_00955 or H924_08840 | -
L-tyrosine:pyruvate aminotransferase | pyruvate + L-tyrosine zwitterion <-> 3-(4-hydroxyphenyl)pyruvate + L-alanine zwitterion | intracellular | 2.6.1.58 | H924_00955 or H924_08840 | -
L-phenylalanine:pyruvate aminotransferase | pyruvate + L-phenylalanine <-> keto-phenylpyruvate + L-alanine zwitterion | intracellular | 2.6.1.58 | H924_00955 or H924_08840 | -
L-Phenylalanine:2-oxoglutarate aminotransferase | 2-oxoglutarate + L-phenylalanine <-> keto-phenylpyruvate + L-glutamate | intracellular | 2.6.1.1, 2.6.1.24, 2.6.1.42, 2.6.1.5, 2.6.1.57, 2.6.1.58, 2.6.1.60, 2.6.1.7, 2.6.1.9 | H924_00955 or H924_08840 | -
L-serine hydro-lyase (adding indole; L-tryptophan-forming) | H2O + L-tryptophan zwitterion <-> indole + L-serine | intracellular | 4.2.1.122, 4.2.1.20 | H924_12740 or H924_12745 | -
Phosphoenolpyruvate:D-erythrose-4-phosphate C-(1-carboxyvinyl)transferase (phosphate hydrolysing, 2-carboxy-2-oxoethyl-forming) | H2O + D-erythrose 4-phosphate(2-) + phosphoenolpyruvate <-> 7-phospho-2-dehydro-3-deoxy-D-arabino-heptonate + phosphate | intracellular | 2.5.1.54, 4.1.2.15 | H924_04655 or H924_09180 | -
2-Dehydro-3-deoxy-D-arabino-heptonate 7-phosphate phosphate-lyase (cyclyzing) | (-)-3-dehydroquinate + phosphate <-> 7-phospho-2-dehydro-3-deoxy-D-arabino-heptonate | intracellular | 4.2.3.4, 4.6.1.3 | H924_07670 | -
N-(5-Phospho-D-ribosyl)anthranilate:pyrophosphate phosphoribosyl-transferase | anthranilate + 5-phosphoribosyl diphosphate <-> diphosphate(3-) + N-(5-phosphonato-beta-D-ribosyl)anthranilate | intracellular | 2.4.2.18 | H924_12730 | -
N-(5-Phospho-beta-D-ribosyl)anthranilate ketol-isomerase | N-(5-phosphonato-beta-D-ribosyl)anthranilate <-> 1-(2-carboxylatophenylamino)-1-deoxy-D-ribulose 5-phosphate(3-) | intracellular | 5.3.1.24 | H924_08815 or H924_12735 | -
3-Dehydroquinate hydro-lyase | H2O + 3-Dehydroshikimate <-> (-)-3-dehydroquinate | intracellular | 4.2.1.10 | H924_01840 | -